Starch and sucrose metabolism in Thermosynechococcus vestitus BP-1
Subsystem of KBase model GCF_000011345.1, a genome-scale metabolic model of Thermosynechococcus vestitus BP-1. It holds 5 reactions and 3 genes.
The model file names no subsystems; reactions are grouped by the subsystem or pathway that their identifiers have in BiGG, VMH, KEGG or MetaCyc, so a group may be only a fragment of its pathway.

1. ATP:alpha-D-glucose-1-phosphate adenylyltransferase, EC 2.7.7.27
   ATP + Glucose-1-phosphate <=> PPi + ADPglucose  (cytosol)
   Genes: tlr1287

2. beta-D-Glucose 1-phosphate 1,6-phosphomutase, EC 5.4.2.6
   beta-D-Glucose 1-phosphate <=> beta-D-Glucose 6-phosphate  (cytosol)
   Genes: tll0697

3. Amylomaltase (maltotriose), EC 2.4.1.25, 2.4.1.8, 3.2.1.20
   Maltose + Amylotriose <=> D-Glucose + Maltotetraose  (cytosol)
   Genes: tlr0708

4. Amylomaltase (maltotetraose), EC 2.4.1.25, 2.4.1.8, 3.2.1.20
   Maltose + Maltotetraose <=> D-Glucose + Maltopentaose  (cytosol)
   Genes: tlr0708

5. Amylomaltase (maltopentaose), EC 2.4.1.25, 2.4.1.8, 3.2.1.20
   Maltose + Maltopentaose <=> D-Glucose + Maltohexaose  (cytosol)
   Genes: tlr0708